One subsystem of 1008457.3 (emmamglass/ProbioticsAndWomensHealth), a genome-scale metabolic model of Myroides injenensis M09-0166: 12 reactions and 12 genes.
The model file names no subsystems; reactions are grouped by the subsystem or pathway that their identifiers have in BiGG, VMH, KEGG or MetaCyc, so a group may be only a fragment of its pathway.
Identifiers like myr:MYRA21_1430 are KEGG genes, often of other species, which seem to stand in for this genome's matching genes.

- Floxuridine + ATP ⇌ 5-Fluorodeoxyuridine monophosphate + ADP + H+ in the cytosol. ATP:5-fluorodeoxyuridine 5'-phosphotransferase (EC 2.7.1.21), encoded by myr:MYRA21_1430.
- Thiopurine + S-Adenosyl-L-methionine → Thiopurine S-methylether + S-Adenosyl-homocysteine + H+ in the cytosol. S-Adenosyl-L-methionine:thiopurine S-methyltransferase (EC 2.1.1.67), encoded by pds:CAY62_06895.
- S-Adenosyl-L-methionine + 6-Thioguanosine monophosphate ⇌ 6-Methylthioguanosine monophosphate + S-Adenosyl-homocysteine + H+ in the cytosol. S-Adenosyl-L-Methionine:6-Thioguanosine Monophosphate S-Methyltransferase (EC 2.1.1.67), encoded by pds:CAY62_06895.
- S-Adenosyl-L-methionine + 6-Thioinosine 5'-monophosphate ⇌ 6-Methylthioinosine-5'-monophosphate + S-Adenosyl-homocysteine + H+ in the cytosol. S-Adenosyl-L-Methionine:6-Thioinosine 5'-Monophosphate S-Methyltransferase (EC 2.1.1.67), encoded by pds:CAY62_06895.
- 6-Methylmercaptopurine + PRPP ⇌ 6-Methylthioinosine-5'-monophosphate + PPi + H+ in the cytosol. 6-Methylthiopurine 5'-Monophosphate Ribonucleotide:Diphosphate Phospho-D-Ribosyltransferase (EC 2.4.2.8), encoded by myr:MYRA21_0625.
- Mercaptopurine + PRPP ⇌ 6-Thioinosine 5'-monophosphate + PPi + H+ in the cytosol. 6-Thioinosine 5'-Monophosphate:Diphosphate Phospho-D-Ribosyltransferase (EC 2.4.2.8), encoded by myr:MYRA21_0625.
- 6-Thioinosine 5'-monophosphate + H2O + NAD ⇌ 6-Thioxanthine 5'-monophosphate + NADH + H+ in the cytosol. 6-thioinosine 5'-monophosphate:NAD+ oxidoreductase (EC 1.1.1.205), encoded by nmr:Nmar_1569 or bha:BH0020 or orh:Ornrh_1448 or mod:AS202_16440.
- L-Glutamine + 6-Thioxanthine 5'-monophosphate + H2O + ATP ⇌ 6-Thioguanosine monophosphate + PPi + AMP + L-Glutamate + 3 H+ in the cytosol. 6-Thioxanthine 5'-Monophosphate:L-Glutamine Amido-Ligase (Amp-Forming) (EC 6.3.5.2), encoded by ark:D6B99_08845 or myr:MYRA21_2791.
- Thioguanine + PRPP ⇌ PPi + H+ + 6-Thioguanosine monophosphate in the cytosol. 6-Thioguanosine Monophosphate:Diphosphate Phospho-D-Ribosyltransferase (EC 2.4.2.8), encoded by myr:MYRA21_0625.
- 5-FU + Ribose 1-phosphate → 5-Fluorouridine + Phosphate in the cytosol. 5-fluorouridine:phosphate alpha-D-ribosyltransferase (EC 2.4.2.3), encoded by mpw:MPR_1569.
- 5-Fluorouridine + ATP ⇌ 5-Fluorouridine monophosphate + ADP + H+ in the cytosol. ATP:5-fluorouridine 5'-phosphotransferase (EC 2.7.1.48), encoded by myr:MYRA21_1957.
- 5'-Deoxy-5-fluorocytidine + H2O + H+ ⇌ Doxifluridine + NH3 in the cytosol. 5'-deoxy-5-fluorocytidine aminohydrolase (EC 3.5.4.5), encoded by myr:MYRA21_0457.

Subsystem: Drug metabolism - other enzymes